EMBL GEMs Eubacterium pyruvativorans i6: Methionine Metabolism
Organism: Eubacterium pyruvativorans i6
10 reactions and 10 genes.
The model file names no subsystems; reactions are grouped by the subsystem or pathway that their identifiers have in BiGG, VMH, KEGG or MetaCyc, so a group may be only a fragment of its pathway.

- L-Cystathionine + H2O -> L-Homocysteine + Ammonium + Pyruvate in the cytosol. Cystathionine b-lyase (EC 4.4.1.8), encoded by BLQ24_RS04255.
- S-Adenosyl-L-homocysteine + H2O <-> Adenosine + L-Homocysteine in the cytosol. Adenosylhomocysteinase (EC 3.3.1.1), encoded by BLQ24_RS08750.
- S-Adenosyl-L-methionine + L-Homocysteine -> S-Adenosyl-L-homocysteine + H+ + L-Methionine in the cytosol. Homocysteine S-methyltransferase (EC 2.1.1.10), encoded by mmuM.
- ATP + H2O + L-Methionine -> S-Adenosyl-L-methionine + Phosphate + Diphosphate in the cytosol. Methionine adenosyltransferase (EC 2.5.1.6), encoded by metK.
- H2O + L-Methionine -> 2-Oxobutanoate + Ammonium + Methanethiol in the cytosol. Methionine g lyase (EC 4.4.1.11), encoded by megL.
- 5-Methyltetrahydrofolate + L-Homocysteine -> H+ + L-Methionine + 5,6,7,8-Tetrahydrofolate in the cytosol. Methionine synthase (EC 2.1.1.13), encoded by BLQ24_RS03870 or BLQ24_RS04870.
- Acetyl-CoA + L-Homoserine <-> CoA + O Acetyl L homoserine in the cytosol. Homoserine O trans acetylase (EC 2.3.1.31), encoded by BLQ24_RS01170 or metA.
- Hydrogen sulfide + O Acetyl L homoserine -> Acetate + H+ + L-Homocysteine in the cytosol. O acetylhomoserine  thiol  lyase (EC 2.5.1.49), encoded by BLQ24_RS00885 or BLQ24_RS01170.
- L-Homoserine + Succinyl-CoA -> CoA + O-Succinyl-L-homoserine in the cytosol. Homoserine O-succinyltransferase (EC 2.3.1.46), encoded by metA.
- Hydrogen sulfide + O-Succinyl-L-homoserine -> H+ + L-Homocysteine + Succinate in the cytosol. O-succinylhomoserine lyase (H2S) (EC 2.5.1.48), encoded by BLQ24_RS01170.

Genes: BLQ24_RS08750, BLQ24_RS00885, BLQ24_RS01170, BLQ24_RS04255, mmuM, metA, metK, megL, BLQ24_RS03870, BLQ24_RS04870